# Fatty acid metabolism - Terribacillus sp. DMT04
KEGG pathway taid01212
Organism: Terribacillus sp. DMT04 (Prokaryotes > Bacteria > Bacilli > Terribacillus)
Derived from the reference map by orthology, which does not show that the pathway is active here.
Class: Pathway map

## Fatty acid biosynthesis, elongation (module M00083, complete in this genome)
(1) Acetyl-[acyl-carrier protein] + Malonyl-[acyl-carrier protein] => Acetoacetyl-[acp]. Acetyl-[acyl-carrier protein] + Malonyl-[acyl-carrier protein] <=> Acetoacetyl-[acp] + CO2 + Acyl-carrier protein (R04355, EC 2.3.1.179). Catalysed by 3-oxoacyl-[acyl-carrier-protein] synthase II: fabF (KS242_05890), fabF (KS242_11670).
(2) Acetoacetyl-[acp] => (3R)-3-Hydroxybutanoyl-[acyl-carrier protein]. (3R)-3-Hydroxybutanoyl-[acyl-carrier protein] + NADP+ <=> Acetoacetyl-[acp] + NADPH + H+ (R04533, EC 1.1.1.100). Catalysed by 3-oxoacyl-[acyl-carrier protein] reductase: fabG (KS242_07830), KS242_08315, KS242_08950, KS242_16860.
(3) (3R)-3-Hydroxybutanoyl-[acyl-carrier protein] => But-2-enoyl-[acyl-carrier protein]. (3R)-3-Hydroxybutanoyl-[acyl-carrier protein] <=> But-2-enoyl-[acyl-carrier protein] + H2O (R04428, EC 4.2.1.59). Catalysed by 3-hydroxyacyl-[acyl-carrier-protein] dehydratase: fabZ (KS242_14200).
(4) But-2-enoyl-[acyl-carrier protein] => Butyryl-[acp]. Butyryl-[acp] + NAD+ <=> But-2-enoyl-[acyl-carrier protein] + NADH + H+ (R04429, EC 1.3.1.9). Catalysed by enoyl-[acyl-carrier protein] reductase I: fabI (KS242_02090). Alternatively: Butyryl-[acp] + NADP+ <=> But-2-enoyl-[acyl-carrier protein] + NADPH + H+ (R04430, EC 1.3.1.10). Catalysed by enoyl-[acyl-carrier protein] reductase I: fabI.
(5) Butyryl-[acp] + Malonyl-[acyl-carrier protein] => 3-Oxohexanoyl-[acp]. Butyryl-[acp] + Malonyl-[acyl-carrier protein] <=> 3-Oxohexanoyl-[acp] + CO2 + Acyl-carrier protein (R04952, EC 2.3.1.179). Catalysed by 3-oxoacyl-[acyl-carrier-protein] synthase II: fabF.
(6) 3-Oxohexanoyl-[acp] => (3R)-3-Hydroxyhexanoyl-[acyl-carrier protein]. (3R)-3-Hydroxyhexanoyl-[acyl-carrier protein] + NADP+ <=> 3-Oxohexanoyl-[acp] + NADPH + H+ (R04953, EC 1.1.1.100). Catalysed by 3-oxoacyl-[acyl-carrier protein] reductase: fabG, KS242_08315, KS242_08950, KS242_16860.
(7) (3R)-3-Hydroxyhexanoyl-[acyl-carrier protein] => trans-Hex-2-enoyl-[acp]. (3R)-3-Hydroxyhexanoyl-[acyl-carrier protein] <=> trans-Hex-2-enoyl-[acp] + H2O (R04954, EC 4.2.1.59). Catalysed by 3-hydroxyacyl-[acyl-carrier-protein] dehydratase: fabZ.
(8) trans-Hex-2-enoyl-[acp] => Hexanoyl-[acp]. Hexanoyl-[acp] + NAD+ <=> trans-Hex-2-enoyl-[acp] + NADH + H+ (R04955, EC 1.3.1.9). Catalysed by enoyl-[acyl-carrier protein] reductase I: fabI. Alternatively: Hexanoyl-[acp] + NADP+ <=> trans-Hex-2-enoyl-[acp] + NADPH + H+ (R04956, EC 1.3.1.10). Catalysed by enoyl-[acyl-carrier protein] reductase I: fabI.
(9) Hexanoyl-[acp] + Malonyl-[acyl-carrier protein] => 3-Oxooctanoyl-[acp]. Hexanoyl-[acp] + Malonyl-[acyl-carrier protein] <=> 3-Oxooctanoyl-[acp] + CO2 + Acyl-carrier protein (R04957, EC 2.3.1.179). Catalysed by 3-oxoacyl-[acyl-carrier-protein] synthase II: fabF.
(10) 3-Oxooctanoyl-[acp] => (3R)-3-Hydroxyoctanoyl-[acyl-carrier protein]. (3R)-3-Hydroxyoctanoyl-[acyl-carrier protein] + NADP+ <=> 3-Oxooctanoyl-[acp] + NADPH + H+ (R04536, EC 1.1.1.100). Catalysed by 3-oxoacyl-[acyl-carrier protein] reductase: fabG, KS242_08315, KS242_08950, KS242_16860.
(11) (3R)-3-Hydroxyoctanoyl-[acyl-carrier protein] => trans-Oct-2-enoyl-[acp]. (3R)-3-Hydroxyoctanoyl-[acyl-carrier protein] <=> trans-Oct-2-enoyl-[acp] + H2O (R04537, EC 4.2.1.59). Catalysed by 3-hydroxyacyl-[acyl-carrier-protein] dehydratase: fabZ.
(12) trans-Oct-2-enoyl-[acp] => Octanoyl-[acp]. Octanoyl-[acp] + NAD+ <=> trans-Oct-2-enoyl-[acp] + NADH + H+ (R04958, EC 1.3.1.9). Catalysed by enoyl-[acyl-carrier protein] reductase I: fabI. Alternatively: Octanoyl-[acp] + NADP+ <=> trans-Oct-2-enoyl-[acp] + NADPH + H+ (R04959, EC 1.3.1.10). Catalysed by enoyl-[acyl-carrier protein] reductase I: fabI.
(13) Octanoyl-[acp] + Malonyl-[acyl-carrier protein] => 3-Oxodecanoyl-[acp]. Octanoyl-[acp] + Malonyl-[acyl-carrier protein] <=> 3-Oxodecanoyl-[acp] + CO2 + Acyl-carrier protein (R04960, EC 2.3.1.179). Catalysed by 3-oxoacyl-[acyl-carrier-protein] synthase II: fabF.
(14) 3-Oxodecanoyl-[acp] => (3R)-3-Hydroxydecanoyl-[acyl-carrier protein]. (3R)-3-Hydroxydecanoyl-[acyl-carrier protein] + NADP+ <=> 3-Oxodecanoyl-[acp] + NADPH (R04534, EC 1.1.1.100). Catalysed by 3-oxoacyl-[acyl-carrier protein] reductase: fabG, KS242_08315, KS242_08950, KS242_16860.
(15) (3R)-3-Hydroxydecanoyl-[acyl-carrier protein] => trans-Dec-2-enoyl-[acp]. (3R)-3-Hydroxydecanoyl-[acyl-carrier protein] <=> trans-Dec-2-enoyl-[acp] + H2O (R04535, EC 4.2.1.59). Catalysed by 3-hydroxyacyl-[acyl-carrier-protein] dehydratase: fabZ.
(16) trans-Dec-2-enoyl-[acp] => Decanoyl-[acp]. Decanoyl-[acp] + NAD+ <=> trans-Dec-2-enoyl-[acp] + NADH + H+ (R04961, EC 1.3.1.9). Catalysed by enoyl-[acyl-carrier protein] reductase I: fabI. Alternatively: Decanoyl-[acp] + NADP+ <=> trans-Dec-2-enoyl-[acp] + NADPH + H+ (R04962, EC 1.3.1.10). Catalysed by enoyl-[acyl-carrier protein] reductase I: fabI.
(17) Decanoyl-[acp] + Malonyl-[acyl-carrier protein] => 3-Oxododecanoyl-[acp]. Decanoyl-[acp] + Malonyl-[acyl-carrier protein] <=> 3-Oxododecanoyl-[acp] + CO2 + Acyl-carrier protein (R04963, EC 2.3.1.179). Catalysed by 3-oxoacyl-[acyl-carrier-protein] synthase II: fabF.
(18) 3-Oxododecanoyl-[acp] => (3R)-3-Hydroxydodecanoyl-[acyl-carrier protein]. (3R)-3-Hydroxydodecanoyl-[acyl-carrier protein] + NADP+ <=> 3-Oxododecanoyl-[acp] + NADPH + H+ (R04964, EC 1.1.1.100). Catalysed by 3-oxoacyl-[acyl-carrier protein] reductase: fabG, KS242_08315, KS242_08950, KS242_16860.
(19) (3R)-3-Hydroxydodecanoyl-[acyl-carrier protein] => trans-Dodec-2-enoyl-[acp]. (3R)-3-Hydroxydodecanoyl-[acyl-carrier protein] <=> trans-Dodec-2-enoyl-[acp] + H2O (R04965, EC 4.2.1.59). Catalysed by 3-hydroxyacyl-[acyl-carrier-protein] dehydratase: fabZ.
(20) trans-Dodec-2-enoyl-[acp] => Dodecanoyl-[acyl-carrier protein]. Dodecanoyl-[acyl-carrier protein] + NAD+ <=> trans-Dodec-2-enoyl-[acp] + NADH + H+ (R04724, EC 1.3.1.9). Catalysed by enoyl-[acyl-carrier protein] reductase I: fabI. Alternatively: Dodecanoyl-[acyl-carrier protein] + NADP+ <=> trans-Dodec-2-enoyl-[acp] + NADPH + H+ (R04725, EC 1.3.1.10). Catalysed by enoyl-[acyl-carrier protein] reductase I: fabI.
(21) Dodecanoyl-[acyl-carrier protein] + Malonyl-[acyl-carrier protein] => 3-Oxotetradecanoyl-[acp]. Dodecanoyl-[acyl-carrier protein] + Malonyl-[acyl-carrier protein] <=> 3-Oxotetradecanoyl-[acp] + CO2 + Acyl-carrier protein (R04726, EC 2.3.1.179). Catalysed by 3-oxoacyl-[acyl-carrier-protein] synthase II: fabF.
(22) 3-Oxotetradecanoyl-[acp] => (3R)-3-Hydroxytetradecanoyl-[acyl-carrier protein]. (3R)-3-Hydroxytetradecanoyl-[acyl-carrier protein] + NADP+ <=> 3-Oxotetradecanoyl-[acp] + NADPH + H+ (R04566, EC 1.1.1.100). Catalysed by 3-oxoacyl-[acyl-carrier protein] reductase: fabG, KS242_08315, KS242_08950, KS242_16860.
(23) (3R)-3-Hydroxytetradecanoyl-[acyl-carrier protein] => trans-Tetradec-2-enoyl-[acp]. (3R)-3-Hydroxytetradecanoyl-[acyl-carrier protein] <=> trans-Tetradec-2-enoyl-[acp] + H2O (R04568, EC 4.2.1.59). Catalysed by 3-hydroxyacyl-[acyl-carrier-protein] dehydratase: fabZ.
(24) trans-Tetradec-2-enoyl-[acp] => Tetradecanoyl-[acp]. Tetradecanoyl-[acp] + NAD+ <=> trans-Tetradec-2-enoyl-[acp] + NADH + H+ (R04966, EC 1.3.1.9). Catalysed by enoyl-[acyl-carrier protein] reductase I: fabI. Alternatively: Tetradecanoyl-[acp] + NADP+ <=> trans-Tetradec-2-enoyl-[acp] + NADPH + H+ (R04967, EC 1.3.1.10). Catalysed by enoyl-[acyl-carrier protein] reductase I: fabI.
(25) Tetradecanoyl-[acp] + Malonyl-[acyl-carrier protein] => 3-Oxohexadecanoyl-[acp]. Tetradecanoyl-[acp] + Malonyl-[acyl-carrier protein] <=> 3-Oxohexadecanoyl-[acp] + CO2 + Acyl-carrier protein (R04968, EC 2.3.1.179). Catalysed by 3-oxoacyl-[acyl-carrier-protein] synthase II: fabF.
(26) 3-Oxohexadecanoyl-[acp] => (3R)-3-Hydroxypalmitoyl-[acyl-carrier protein]. (3R)-3-Hydroxypalmitoyl-[acyl-carrier protein] + NADP+ <=> 3-Oxohexadecanoyl-[acp] + NADPH + H+ (R04543, EC 1.1.1.100). Catalysed by 3-oxoacyl-[acyl-carrier protein] reductase: fabG, KS242_08315, KS242_08950, KS242_16860.
(27) (3R)-3-Hydroxypalmitoyl-[acyl-carrier protein] => trans-Hexadec-2-enoyl-[acp]. (3R)-3-Hydroxypalmitoyl-[acyl-carrier protein] <=> trans-Hexadec-2-enoyl-[acp] + H2O (R04544, EC 4.2.1.59). Catalysed by 3-hydroxyacyl-[acyl-carrier-protein] dehydratase: fabZ.
(28) trans-Hexadec-2-enoyl-[acp] => Hexadecanoyl-[acp]. Hexadecanoyl-[acp] + NAD+ <=> trans-Hexadec-2-enoyl-[acp] + NADH + H+ (R04969, EC 1.3.1.9). Catalysed by enoyl-[acyl-carrier protein] reductase I: fabI. Alternatively: Hexadecanoyl-[acp] + NADP+ <=> trans-Hexadec-2-enoyl-[acp] + NADPH + H+ (R04970, EC 1.3.1.10). Catalysed by enoyl-[acyl-carrier protein] reductase I: fabI.

## Fatty acid biosynthesis, initiation (module M00082, complete in this genome)
(1) Acetyl-CoA => Malonyl-CoA. ATP + Acetyl-CoA + HCO3- <=> ADP + Orthophosphate + Malonyl-CoA (R00742, EC 6.4.1.2). Catalysed by acetyl-CoA carboxylase, biotin carboxylase subunit: accC (KS242_10090); acetyl-CoA carboxylase carboxyl transferase subunit alpha: accA (KS242_11755); acetyl-CoA carboxylase carboxyl transferase subunit beta: accD (KS242_11760); acetyl-CoA carboxylase biotin carboxyl carrier protein: accB (KS242_10095).
(2) Malonyl-CoA => Malonyl-[acyl-carrier protein]. Malonyl-CoA + Acyl-carrier protein <=> CoA + Malonyl-[acyl-carrier protein] (R01626, EC 2.3.1.39). Catalysed by [acyl-carrier-protein] S-malonyltransferase: fabD (KS242_07825).
(3) From the substrate of step 1: Acetyl-CoA => Acetyl-[acyl-carrier protein]. Reaction R01624. No gene is listed for this step.
(4) Acetyl-[acyl-carrier protein] + Malonyl-[acyl-carrier protein] => Acetoacetyl-[acp]. Reaction R04355 (fabF), as in step 1 of module M00083.
Alternative to steps 3-4: Acetyl-CoA + Malonyl-[acyl-carrier protein] => Acetoacetyl-[acp]. Acetyl-CoA + Malonyl-[acyl-carrier protein] <=> Acetoacetyl-[acp] + CoA + CO2 (R10707, EC 2.3.1.180). Catalysed by 3-oxoacyl-[acyl-carrier-protein] synthase III: KS242_12560.

## Further reactions
Hexadecanoyl-[acp] => 3-Oxostearoyl-[acp]. Hexadecanoyl-[acp] + Malonyl-[acyl-carrier protein] <=> 3-Oxostearoyl-[acp] + Acyl-carrier protein + CO2 (R07762, EC 2.3.1.179). Catalysed by 3-oxoacyl-[acyl-carrier-protein] synthase II: fabF.
3-Oxostearoyl-[acp] => (3R)-3-Hydroxyoctadecanoyl-[acyl-carrier protein]. 3-Oxostearoyl-[acp] + NADPH + H+ <=> (3R)-3-Hydroxyoctadecanoyl-[acyl-carrier protein] + NADP+ (R07763, EC 1.1.1.100). Catalysed by 3-oxoacyl-[acyl-carrier protein] reductase: fabG, KS242_08315, KS242_08950, KS242_16860.
(3R)-3-Hydroxyoctadecanoyl-[acyl-carrier protein] => (2E)-Octadecenoyl-[acp]. (3R)-3-Hydroxyoctadecanoyl-[acyl-carrier protein] <=> (2E)-Octadecenoyl-[acp] + H2O (R07764, EC 2.3.1.-, 4.2.1.-). Catalysed by 3-hydroxyacyl-[acyl-carrier-protein] dehydratase: fabZ.
(2E)-Octadecenoyl-[acp] => Octadecanoyl-[acyl-carrier protein]. (2E)-Octadecenoyl-[acp] + NADH + H+ <=> Octadecanoyl-[acyl-carrier protein] + NAD+ (R07765, EC 1.3.1.9). Catalysed by enoyl-[acyl-carrier protein] reductase I: fabI.

## Modules complete in this genome
Fatty acid biosynthesis, initiation (M00082)
Fatty acid biosynthesis, elongation (M00083)
